Treponema_bryantii_NK4A124_[TrebryNK4A124_FD]-draft (thh32/MiMiC2): adlupulone and adhumulone biosynthesis
Organism: Treponema bryantii NK4A124
3 reactions and 2 genes.

- ATP + CoA + Acetate => H+ + AMP + PPi + Acetyl-CoA in the cytosol. Acetate:CoA ligase (AMP-forming) (EC 6.2.1.1), encoded by scaffold00008_129241_127694 or scaffold00009_126757_125171.
- ATP + Acetate => PPi + Acetyl adenylate in the cytosol. ATP:acetate adenylyltransferase (EC 6.2.1.1), encoded by scaffold00008_129241_127694 or scaffold00009_126757_125171.
- CoA + Acetyl adenylate => H+ + AMP + Acetyl-CoA in the cytosol. acetyl adenylate:CoA acetyltransferase (EC 6.2.1.1), encoded by scaffold00008_129241_127694 or scaffold00009_126757_125171.